EMBL GEMs Gordonia terrae 3612: Fatty Acid Degradation
Organism: Gordonia terrae 3612
3 reactions and 10 genes.
The model file names no subsystems; reactions are grouped by the subsystem or pathway that their identifiers have in BiGG, VMH, KEGG or MetaCyc, so a group may be only a fragment of its pathway.

- Crotonoyl-CoA + H+ + Nicotinamide adenine dinucleotide - reduced -> Butanoyl-CoA + Nicotinamide adenine dinucleotide in the cytosol. Acyl-CoA dehydrogenase (butanoyl-CoA) (EC 1.3.99.2), encoded by BCM27_RS05640 or BCM27_RS07325 or BCM27_RS08310 or BCM27_RS04765.
- H+ + Trans-Hex-2-enoyl-CoA + Nicotinamide adenine dinucleotide - reduced -> Hexanoyl-CoA (n-C6:0CoA) + Nicotinamide adenine dinucleotide in the cytosol. Acyl-CoA dehydrogenase (hexanoyl-CoA) (EC 1.3.1.44), encoded by BCM27_RS05640 or BCM27_RS04765.
- ATP + Coenzyme A + Tetradecanoate (n-C14:0) -> AMP + Diphosphate + Tetradecanoyl-CoA (n-C14:0CoA) in the cytosol. Fatty acid  CoA ligase  tetradecanoate, encoded by BCM27_RS07340 or BCM27_RS23985 or BCM27_RS22010 or mbtM or BCM27_RS04570 or BCM27_RS05485.

Genes: BCM27_RS05640, BCM27_RS07325, BCM27_RS08310, BCM27_RS04765, BCM27_RS07340, BCM27_RS23985, BCM27_RS22010, mbtM, BCM27_RS04570, BCM27_RS05485